Pathway: Alanine, aspartate and glutamate metabolism - Streptococcus suis SS12 (serotype 1/2)
KEGG pathway suo00250
Organism: Streptococcus suis SS12 (serotype 1/2) (Prokaryotes > Bacteria > Bacilli > Streptococcus)
Genes are placed on KEGG's reference pathway by orthology. The organism may not use every step.
Class: Metabolism > Amino acid metabolism

## Reactions
* L-Glutamate <=> Ammonia + 2-Oxoglutarate. L-Glutamate + NADP+ + H2O <=> 2-Oxoglutarate + Ammonia + NADPH + H+ (R00248, EC 1.4.1.4). Catalysed by glutamate dehydrogenase (NADP+): SSU12_0236.
* L-Glutamate => L-Glutamine. ATP + L-Glutamate + Ammonia <=> ADP + Orthophosphate + L-Glutamine (R00253, EC 6.3.1.2). Catalysed by glutamine synthetase: SSU12_0157.
* L-Glutamine => Ammonia + L-Glutamate. L-Glutamine + H2O <=> L-Glutamate + Ammonia (R00256, EC 6.3.5.5). Catalysed by carbamoyl-phosphate synthase large subunit: carB (SSU12_0737); carbamoyl-phosphate synthase small subunit: SSU12_0736.
* L-Glutamine => Carbamoyl phosphate. 2 ATP + L-Glutamine + HCO3- + H2O <=> 2 ADP + Orthophosphate + L-Glutamate + Carbamoyl phosphate (R00575, EC 6.3.5.5). Catalysed by carbamoyl-phosphate synthase large subunit: carB; carbamoyl-phosphate synthase small subunit: SSU12_0736.
* L-Glutamine => D-Glucosamine 6-phosphate. L-Glutamine + D-Fructose 6-phosphate <=> L-Glutamate + D-Glucosamine 6-phosphate (R00768, EC 2.6.1.16). Catalysed by glutamine---fructose-6-phosphate transaminase (isomerizing): SSU12_0508.
* L-Glutamine => 5-Phosphoribosylamine. 5-Phosphoribosylamine + Diphosphate + L-Glutamate <=> L-Glutamine + 5-Phospho-alpha-D-ribose 1-diphosphate + H2O (R01072, EC 2.4.2.14). Catalysed by amidophosphoribosyltransferase: SSU12_0029.
* L-Alanine <=> Pyruvate. L-Alanine + 2-Oxoglutarate <=> Pyruvate + L-Glutamate (R00258, EC 2.6.1.2). Catalysed by alanine-synthesizing transaminase: SSU12_0326.
* L-Aspartate => L-Asparagine. ATP + L-Aspartate + Ammonia <=> AMP + Diphosphate + L-Asparagine (R00483, EC 6.3.1.1). Catalysed by aspartate--ammonia ligase: SSU12_0429.
* L-Asparagine => L-Aspartate. L-Asparagine + H2O <=> L-Aspartate + Ammonia (R00485, EC 3.5.1.1). Catalysed by L-asparaginase: SSU12_0322.
* L-Asparagine => 2-Oxosuccinamate. L-Asparagine + 2-Oxo acid <=> 2-Oxosuccinamate + L-Amino acid (R01346, EC 2.6.1.14). Catalysed by asparagine---oxo-acid transaminase: SSU12_0570.
* L-Aspartate => N6-(1,2-Dicarboxyethyl)-AMP. GTP + IMP + L-Aspartate <=> GDP + Orthophosphate + N6-(1,2-Dicarboxyethyl)-AMP (R01135, EC 6.3.4.4). Catalysed by adenylosuccinate synthase: SSU12_1902.
* N6-(1,2-Dicarboxyethyl)-AMP => Fumarate. N6-(1,2-Dicarboxyethyl)-AMP <=> Fumarate + AMP (R01083, EC 4.3.2.2). Catalysed by adenylosuccinate lyase: SSU12_0038.
* L-Aspartate => N-Carbamoyl-L-aspartate. Carbamoyl phosphate + L-Aspartate <=> Orthophosphate + N-Carbamoyl-L-aspartate (R01397, EC 2.1.3.2). Catalysed by aspartate carbamoyltransferase catalytic subunit: pyrB (SSU12_0735).
* L-Aspartate => N-(L-Arginino)succinate. ATP + L-Citrulline + L-Aspartate <=> AMP + Diphosphate + N-(L-Arginino)succinate (R01954, EC 6.3.4.5). Catalysed by argininosuccinate synthase: SSU12_1957.
* N-(L-Arginino)succinate => Fumarate. N-(L-Arginino)succinate <=> Fumarate + L-Arginine (R01086, EC 4.3.2.1). Catalysed by argininosuccinate lyase: SSU12_1956.

## Compounds on the reference map, across all species
Ammonia; Pyruvate; L-Glutamate; 2-Oxoglutarate; Oxaloacetate; L-Alanine; Succinate; L-Aspartate; L-Glutamine; Fumarate; L-Asparagine; Citrate; Carbamoyl phosphate; Succinate semialdehyde; 4-Aminobutanoate; D-Glucosamine 6-phosphate; D-Aspartate; N-Carbamoyl-L-aspartate; 2-Oxoglutaramate; N-Acetyl-L-aspartate; 2-Oxosuccinamate; 5-Phosphoribosylamine; N-(L-Arginino)succinate; N6-(1,2-Dicarboxyethyl)-AMP; (S)-1-Pyrroline-5-carboxylate; N-Acetylaspartylglutamate; beta-Citryl-L-glutamate; N-Acetylaspartylglutamylglutamate

## Related pathways
* Glycolysis / Gluconeogenesis; Citrate cycle (TCA cycle); Arginine biosynthesis; Purine metabolism; Pyrimidine metabolism; Glycine, serine and threonine metabolism; Monobactam biosynthesis; Lysine biosynthesis; Arginine and proline metabolism; Cyanoamino acid metabolism; D-Amino acid metabolism; Glutathione metabolism; Amino sugar and nucleotide sugar metabolism; Pyruvate metabolism; Glyoxylate and dicarboxylate metabolism; Butanoate metabolism; C5-Branched dibasic acid metabolism; Nicotinate and nicotinamide metabolism; Pantothenate and CoA biosynthesis; Nitrogen metabolism
